One subsystem of A. niger genome-scale model (spabinger/memosys), a genome-scale metabolic model of Saccharomyces cerevisiae: 7 reactions.

reaction | equation | compartment | EC | gene rule | PMID
Glycerol dehydrogenase | D-Erythrose + NADPH -> Erythritol + NADP+ | cytoplasm | 1.1.1.72 | - | -
Erythrose reductase | Erythritol + NAD+ -> D-Erythrose + NADH | cytoplasm | - | - | -
Erythrulose kinase | ATP + D-Erythrose -> ADP + D-Erythrose 4-phosphate | cytoplasm | - | - | -
Erythrose 4-phosphate phosphatase | D-Erythrose 4-phosphate + H2O -> D-Erythrose + Orthophosphate | cytoplasm | - | - | -
Erythrose dehydrogenase | Erythritol + NAD+ -> L-Erythrulose + NADH | cytoplasm | - | - | -
Erythrulose kinase | ATP + L-Erythrulose -> ADP + L-Erythrulose 1-phosphate | cytoplasm | - | - | -
Ketotetrose-phosphate aldolase | L-Erythrulose 1-phosphate -> Formaldehyde + D-Glyceraldehyde 3-phosphate | cytoplasm | 4.1.2.2 | - | -

Subsystem: D-Erythrose/Erythritol metabolism